Roseibacterium-elongatum (paromita98/RECONSTRUCTION-OF-GENOME-SCALE-METABOLIC-MODEL): thiazole component of thiamine diphosphate biosynthesis I
Organism: Roseicyclus elongatus
3 reactions and 2 genes.

reaction | equation | compartment | EC | gene rule | PMID
1-Deoxy-D-xylulose-5-phosphate pyruvate-lyase (carboxylating) | H+ + Pyruvate + Glyceraldehyde3-phosphate → CO2 + 1-deoxy-D-xylulose5-phosphate | cytosol | 2.2.1.7, 4.1.3.37 | NZ_CP004372_1_1075766_1077652 or NZ_CP004372_1_1199918_1198026 | -
RXN-9787 | L-Cysteine + a [ThiI sulfur-carrier protein]-L-cysteine → L-Alanine + a ThiI persulfide | cytosol | 2.8.1.7 | - | -
RXN-9788 | 2 Reducedferredoxin + a ThiI persulfide + Adenylated-ThiS-Proteins → AMP + 2 Oxidizedferredoxin + a [ThiI sulfur-carrier protein]-L-cysteine + C-terminal Gly-NH-CH(2)-C(O)SH residue | cytosol | 2.8.1.7 | - | -